Aminobenzoate degradation in Gluconobacter oxydans (strain 621H)
Subsystem of Path2Models BMID000000140867, a genome-scale metabolic model of Gluconobacter oxydans (strain 621H). It holds 5 reactions and 11 genes.
The model assigns no subsystems; reactions are grouped by the KEGG pathway of their KEGG reaction, so a group may be only a fragment of its pathway. Arrows are two-way because the pipeline did not curate directions.

reaction | equation | compartment | EC | gene rule | PMID
MNXR6332_i: 4-Nitrophenyl phosphate phosphohydrolase | H2O + 4-nitrophenyl phosphate <-> H(+) + 4-nitrophenolate + phosphate | intracellular | 3.1.3.1, 3.1.3.2, 3.1.3.41 | GOX0675 or GOX0994 or GOX1076 or GOX1624 or GOX1940 | -
MNXR60528_i: R07833 | CoA + 3-hydroxy-5- oxohexanoyl-CoA <-> acetyl-CoA(4-) + (S)-3-hydroxybutanoyl-CoA(4-) | intracellular | 2.3.1.- | GOX0307 or GOX0752 or GOX1539 or GOX2202 or GOX2267 | -
MNXR5340_i: vanillate:oxygen oxidoreductase (demethylating) | H2O + 3,4-dihydroxybenzoate + formaldehyde + NAD(+) <-> H(+) + NADH(2-) + dioxygen + vanillate | intracellular | 1.14.13.82 | GOX2373 | -
MNXR60471_i: R07668 | H(+) + cob(I)alamin + vanillate <-> 3,4-dihydroxybenzoate + Methylcobalamin | intracellular | 2.1.1.- | GOX2373 | -
MNXR22490_i: RXN-2.c | 3,4-dihydroxybenzoate + 5-methyltetrahydrofolate(2-) <-> (6S)-5,6,7,8-tetrahydrofolate + vanillate | intracellular | 2.1.1.- | GOX2373 | -

Genes: GOX0675, GOX0994, GOX1076, GOX1624, GOX1940, GOX2373, GOX0307, GOX0752, GOX1539, GOX2202, GOX2267